One subsystem of AGORA2 Capnocytophaga sp oral taxon 326 str F0382, a genome-scale metabolic model of Capnocytophaga sp oral taxon 326 str F0382, version 2.01: 11 reactions and 10 genes.

1. adenylsuccinate lyase, EC 4.3.2.2
   N6-(1,2-Dicarboxyethyl)-AMP ⇌ AMP + Fumarate  (cytosol)
   Genes: HMPREF9073_RS08170

2. adenylosuccinate lyase, EC 4.3.2.2
   (S)-2-[5-Amino-1-(5-phospho-D-ribosyl)imidazole-4-carboxamido]succinate ⇌ 5-Amino-1-(5-Phospho-D-ribosyl)imidazole-4-carboxamide + Fumarate  (cytosol)
   Genes: HMPREF9073_RS08170

3. Phosphoribosylaminoimidazolecarboxamide Formyltransferase, EC 2.1.2.3
   10-Formyltetrahydrofolate + 5-Amino-1-(5-Phospho-D-ribosyl)imidazole-4-carboxamide ⇌ 5-Formamido-1-(5-phospho-D-ribosyl)imidazole-4-carboxamide + 5,6,7,8-Tetrahydrofolate  (cytosol)
   Genes: HMPREF9073_RS01285 and HMPREF9073_RS01285

4. IMP Cyclohydrolase, EC 2.1.2.3, 3.5.4.10
   H2O + IMP ⇌ 5-Formamido-1-(5-phospho-D-ribosyl)imidazole-4-carboxamide  (cytosol)
   Genes: HMPREF9073_RS01285 and HMPREF9073_RS01285

5. Glutamine Phosphoribosyldiphosphate Amidotransferase, EC 2.4.2.14
   L-glutamine + H2O + 5-Phospho-alpha-D-ribose 1-diphosphate → L-glutamate + Diphosphate + 5-Phospho-beta-D-ribosylamine  (cytosol)
   Genes: HMPREF9073_RS03955

6. phosphoribosylglycinamide synthetase, EC 6.3.4.13
   ATP + Glycine + 5-Phospho-beta-D-ribosylamine → ADP + N1-(5-Phospho-D-ribosyl)glycinamide + H+ + phosphate  (cytosol)
   Genes: HMPREF9073_RS11980

7. phosphoribosylglycinamide formyltransferase, irreversible, EC 2.1.2.2
   10-Formyltetrahydrofolate + N1-(5-Phospho-D-ribosyl)glycinamide → N2-Formyl-N1-(5-phospho-D-ribosyl)glycinamide + H+ + 5,6,7,8-Tetrahydrofolate  (cytosol)
   Genes: HMPREF9073_RS11615

8. Phosphoribosylformylglycinamidine Synthase, EC 6.3.5.3
   ATP + N2-Formyl-N1-(5-phospho-D-ribosyl)glycinamide + L-glutamine + H2O → ADP + 2-(Formamido)-N1-(5-phospho-D-ribosyl)acetamidine + L-glutamate + H+ + phosphate  (cytosol)
   Genes: unknown gene and HMPREF9073_RS12575 and HMPREF9073_RS12575

9. phosphoribosylaminoimidazole synthase, EC 6.3.3.1
   ATP + 2-(Formamido)-N1-(5-phospho-D-ribosyl)acetamidine → ADP + 5-amino-1-(5-phospho-D-ribosyl)imidazole + 2 H+ + phosphate  (cytosol)
   Genes: HMPREF9073_RS09955

10. Phosphoribosylaminoimidazole carboxylase, EC 4.1.1.21
   5-amino-1-(5-phospho-D-ribosyl)imidazole + ATP + Bicarbonate → 5-amino-1-(5-phospho-D-ribosyl)imidazole-4-carboxylate + ADP + H+ + phosphate  (cytosol)
   Genes: HMPREF9073_RS09825 and HMPREF9073_RS00745

11. phosphoribosylaminoimidazolesuccinocarboxamide synthase, EC 6.3.2.6
   5-amino-1-(5-phospho-D-ribosyl)imidazole-4-carboxylate + L-aspartate + ATP → (S)-2-[5-Amino-1-(5-phospho-D-ribosyl)imidazole-4-carboxamido]succinate + ADP + H+ + phosphate  (cytosol)
   Genes: HMPREF9073_RS07945

Subsystem: Purine synthesis